bin_64_operams (gzampieri/coco_paper): Glycine and Serine Metabolism
Organism: an organism or community that the file does not name
7 reactions and 11 genes.
The model file names no subsystems; reactions are grouped by the subsystem or pathway that their identifiers have in BiGG, VMH, KEGG or MetaCyc, so a group may be only a fragment of its pathway.

1. Alanine glyoxylate aminotransferase  irreversible (AGTi), EC 2.6.1.44
   L-Alanine + Glyoxylate <=> Glycine + Pyruvate  (cytosol)
   Genes: bin_64_operams__1_8

2. Glycine hydroxymethyltransferase, reversible (GHMT2r), EC 2.1.2.1
   L-Serine + 5,6,7,8-Tetrahydrofolate <=> Glycine + H2O + 5,10-Methylenetetrahydrofolate  (cytosol)
   Genes: bin_64_operams__62_1 or bin_64_operams__71_7

3. Glycine C-acetyltransferase (GLYAT), EC 2.3.1.37
   Acetyl-CoA + Glycine <=> L-2-Amino-3-oxobutanoate + CoA  (cytosol)
   Genes: bin_64_operams__2_46

4. Glycerate kinase (GLYCK2), EC 2.7.1.31
   ATP + (R)-Glycerate => D-Glycerate 2-phosphate + ADP + H+  (cytosol)
   Genes: bin_64_operams__46_5 or bin_64_operams__5_44

5. Phosphoglycerate dehydrogenase (PGCD), EC 1.1.1.95
   3-Phospho-D-glycerate + NAD+ => 3-Phosphohydroxypyruvate + H+ + NADH  (cytosol)
   Genes: bin_64_operams__23_23 or bin_64_operams__45_8 or bin_64_operams__88_4

6. Phosphoserine transaminase (PSERT), EC 2.6.1.52
   3-Phosphohydroxypyruvate + L-Glutamate => 2-Oxoglutarate + O-Phospho-L-serine  (cytosol)

7. L-serine deaminase (SERD_L), EC 4.3.1.19
   L-Serine => Ammonium + Pyruvate  (cytosol)
   Genes: bin_64_operams__1_104 or bin_64_operams__25_5